One subsystem of 450.90 (emmamglass/PATHGENN), a genome-scale metabolic model of Legionella longbeachae: 8 reactions and 3 genes.
The model file names no subsystems; reactions are grouped by the subsystem or pathway that their identifiers have in BiGG, VMH, KEGG or MetaCyc, so a group may be only a fragment of its pathway.
Identifiers like hhy:Halhy_6584 are KEGG genes, often of other species, which seem to stand in for this genome's matching genes.

reaction | equation | compartment | EC | gene rule | PMID
5alpha-cholest-7-en-3beta-ol, NAD(P)H:oxygen 5-oxidoreductase | Episterol + NADP ⇌ 5-Dehydroepisterol + NADPH + H+ | cytosol | 1.14.21.6 | hhy:Halhy_6584 or hch:HCH_01597 | -
R07491 | Episterol ⇌ 2 H+ + 5-Dehydroepisterol | cytosol | 1.14.21.6, 1.3.3.- | hhy:Halhy_6584 or hch:HCH_01597 | -
rxn07317 | delta7-Avenasterol ⇌ 5-Dehydroavenasterol + 2 H+ | cytosol | 1.14.21.6 | hhy:Halhy_6584 or hch:HCH_01597 | -
rxn07318 | 2 H+ + 5-Dehydroavenasterol ⇌ Isofucosterol | cytosol | 1.3.1.21 | llo:LLO_1320 | -
Delta7-Sterol-C5(6)-Desaturase | Lathosterol + NADPH + O2 + H+ → Provitamin D3 + 2 H2O + NADP | cytosol | 1.14.21.6 | hhy:Halhy_6584 or hch:HCH_01597 | -
Cholesterol:NAD+ delta7-oxidoreductase | NADH + H+ + Provitamin D3 ⇌ NAD + Cholesterol | cytosol | 1.3.1.21 | llo:LLO_1320 | -
7-dehydrocholesterol reductase | NADP + Cholesterol ⇌ NADPH + H+ + Provitamin D3 | cytosol | 1.3.1.21 | llo:LLO_1320 | -
rxn07323 | 24-Methylenecholesterol → 2 H+ + 5-Dehydroepisterol | cytosol | 1.3.1.21 | llo:LLO_1320 | -

Subsystem: Steroid biosynthesis